PheL1_transposed_filled_constrained (YahyaFarooqi/AntiGEM): Exchange and demand reactions
Organism: Bacillus subtilis subsp. subtilis str. 168
15 reactions.

Boundary reactions, extracellular space, leaves the system: Acetate.
Boundary reactions, extracellular space, both ways: Iron (Fe3+); D-Glucose; L-Glutamate; Calcium; Citrate; Sulfate; CO2; L-Tryptophan; H2O; Potassium; Magnesium; Ammonium; Phosphate.
Boundary reactions, extracellular space, enters the system: O2.